Fatty Acid Metabolism in an organism or community that the file does not name
Subsystem of 12633 (SBRG/Pseudomonas_putida_GEMs), a genome-scale metabolic model of an organism or community that the file does not name. It holds 140 reactions and 14 genes.
The model file names no subsystems; reactions are grouped by the subsystem or pathway that their identifiers have in BiGG, VMH, KEGG or MetaCyc, so a group may be only a fragment of its pathway.

1. acyl CoA dehydrogenase acyl CoA dehydrogenase oleicyl CoA C181d9 (ACOAD26f), EC 1.3.99.2
   FAD + Octadecenoyl-CoA (n-C18:1CoA) ⇌ FADH2 + Trans cis octadeca 2 9 dienoyl CoA  (cytosol)
   Genes: PP_1893

2. 3 hydroxyacyl CoA dehydratase 3 hydroxy 9Z octadecenyl CoA (ECOAH29), EC 4.2.1.17
   S 3 hydroxy 9Z octadecenyl CoA ⇌ H2O + Trans cis octadeca 2 9 dienoyl CoA  (cytosol)
   Genes: PP_2136 or PP_2217

3. 3 hydroxyacyl CoA dehydratase 3 hydroxy 11Z octadecenyl CoA (ECOAH25), EC 4.2.1.17
   3 hydroxy 11Z octadecenyl CoA ⇌ H2O + Trans cis octadeca 2 11 dienoyl CoA  (cytosol)
   Genes: PP_2136 or PP_2217

4. acyl CoA dehydrogenase vaccenyl CoA (ACOAD22f), EC 1.3.99.2
   FAD + Vaccenyl coenzyme A ⇌ FADH2 + Trans cis octadeca 2 11 dienoyl CoA  (cytosol)
   Genes: PP_1893

5. 3 hydroxyacyl CoA dehydratase 3 hydroxy 9Z hexadecenyl CoA (ECOAH26), EC 4.2.1.17
   S 3 hydroxy 9Z hexadecenyl CoA ⇌ H2O + (E)-hexadec-2-enoyl-CoA  (cytosol)
   Genes: PP_2136 or PP_2217

6. acyl CoA dehydrogenase cis hexadec 9 enoyl CoA (ACOAD23f), EC 1.3.99.2
   FAD + Hexadecenoyl-CoA (n-C16:1CoA) ⇌ FADH2 + (E)-hexadec-2-enoyl-CoA  (cytosol)
   Genes: PP_1893

7. 3 hydroxyacyl CoA dehydratase 3 hydroxy 7Z tetradecenyl CoA (ECOAH27), EC 4.2.1.17
   S 3 hydroxy 7Z tetradecenyl CoA ⇌ H2O + Trans cis tetradeca 2 7 dienoyl CoA  (cytosol)
   Genes: PP_2136 or PP_2217

8. acyl CoA dehydrogenase cis tetradec 7 enoyl CoA (ACOAD24f), EC 1.3.99.2
   FAD + Tetradecenoyl-CoA (n-C14:1CoA) ⇌ FADH2 + Trans cis tetradeca 2 7 dienoyl CoA  (cytosol)
   Genes: PP_1893

9. 3 hydroxyacyl CoA dehydratase 3 hydroxy 5Z dodedecenyl CoA (ECOAH28), EC 4.2.1.17
   S 3 hydroxy 5Z dodedecenyl CoA ⇌ Trans cis dodedeca 2 5 dienoyl CoA + H2O  (cytosol)
   Genes: PP_2136 or PP_2217

10. acyl CoA dehydrogenase cis dodedec 5 enoyl CoA C121d5 (ACOAD25f), EC 1.3.99.2
   Cis dodedec 5 enoyl CoA + FAD ⇌ Trans cis dodedeca 2 5 dienoyl CoA + FADH2  (cytosol)
   Genes: PP_1893

11. 3 hydroxyacyl CoA dehydratase 3 hydroxy 7Z hexadecenyl CoA (ECOAH30), EC 4.2.1.17
   S 3 hydroxy 7Z hexadecenyl CoA ⇌ H2O + Trans cis hexadeca 2 7 dienoyl CoA  (cytosol)
   Genes: PP_2136 or PP_2217

12. acyl CoA dehydrogenase cis hexadec 7 enoyl CoA (ACOAD27f), EC 1.3.99.2
   FAD + Cis hexadec 7 enoyl CoA ⇌ FADH2 + Trans cis hexadeca 2 7 dienoyl CoA  (cytosol)
   Genes: PP_1893

13. 3 hydroxyacyl CoA dehydratase 3 hydroxy 5Z tetradecenyl CoA (ECOAH31), EC 4.2.1.17
   3-hydroxy-(5Z)-dodecenoyl-CoA ⇌ H2O + Trans cis tetradeca 2 5 dienoyl CoA  (cytosol)
   Genes: PP_2136 or PP_2217

14. acyl CoA dehydrogenase cis tetradec 5 enoyl CoA (ACOAD28f), EC 1.3.99.2
   FAD + Cis tetradec 5 enoyl CoATetradecenoyl CoA n C141d5CoA ⇌ FADH2 + Trans cis tetradeca 2 5 dienoyl CoA  (cytosol)
   Genes: PP_1893

15. 3 hydroxyacyl CoA dehydratase 3 hydroxy 6Z octadecenyl CoA (ECOAH32), EC 4.2.1.17
   S 3 hydroxy 6Z octadecenyl CoA ⇌ H2O + Trans cis octadeca 2 6 dienoyl CoA  (cytosol)
   Genes: PP_2136 or PP_2217

16. acyl CoA dehydrogenase petroselenyl CoA (ACOAD29f), EC 1.3.99.2
   FAD + Petroselenic coenzyme A ⇌ FADH2 + Trans cis octadeca 2 6 dienoyl CoA  (cytosol)
   Genes: PP_1893

17. 3 hydroxyacyl CoA dehydratase 3 hydroxy 4Z hexadecenyl CoA (ECOAH33), EC 4.2.1.17
   S 3 hydroxy 4Z hexadecenyl CoA ⇌ H2O + Trans cis hexadeca 2 4 dienoyl CoA  (cytosol)
   Genes: PP_2136 or PP_2217

18. acyl CoA dehydrogenase cis hexadec 4 enoyl CoA (ACOAD30f), EC 1.3.99.2
   FAD + Cis hexadec 4 enoyl CoA ⇌ FADH2 + Trans cis hexadeca 2 4 dienoyl CoA  (cytosol)
   Genes: PP_1893

19. 3 hydroxyacyl CoA dehydratase 3 hydroxy 9Z 12Z octadec dienyl CoA (ECOAH34), EC 4.2.1.17
   S 3 hydroxy 9Z 12Z octadecedienyl CoA ⇌ H2O + Trans cis cis octadeca 2 9 12 trienoyl CoA  (cytosol)
   Genes: PP_2136 or PP_2217

20. acyl CoA dehydrogenase linoleic coenzyme A (ACOAD31f), EC 1.3.99.2
   FAD + Linoleic coenzyme A ⇌ FADH2 + Trans cis cis octadeca 2 9 12 trienoyl CoA  (cytosol)
   Genes: PP_1893

21. 3 hydroxyacyl CoA dehydratase 3 hydroxy 7Z 10Z hexadec dienyl CoA (ECOAH35), EC 4.2.1.17
   3-hydroxy-(7Z,10Z)-hexadecadienoyl-CoA ⇌ H2O + Trans cis cis hexadeca 2 7 10 trienoyl CoA  (cytosol)
   Genes: PP_2136 or PP_2217

22. acyl CoA dehydrogenase cis cis hexadec 7 10 dienoyl CoA (ACOAD32f), EC 1.3.99.2
   FAD + Cis cis hexadec 7 10 dienoyl CoA ⇌ FADH2 + Trans cis cis hexadeca 2 7 10 trienoyl CoA  (cytosol)
   Genes: PP_1893

23. 3 hydroxyacyl CoA dehydratase 3 hydroxy 5Z 8Z tetradec dienyl CoA (ECOAH36), EC 4.2.1.17
   S 3 hydroxy 5Z 8Z tetradecedienyl CoA ⇌ H2O + Trans cis cis tetradec 2 5 8 trienoyl CoA  (cytosol)
   Genes: PP_2136 or PP_2217

24. acyl CoA dehydrogenase cis cis tetradec 5 8 dienoyl CoA (ACOAD33f), EC 1.3.99.2
   FAD + Cis cis tetradec 5 8 dienoyl CoA ⇌ FADH2 + Trans cis cis tetradec 2 5 8 trienoyl CoA  (cytosol)
   Genes: PP_1893

25. 3 hydroxyacyl CoA dehydratase 3 hydroxy 6Z dodedecenyl CoA (ECOAH37), EC 4.2.1.17
   S 3 hydroxy 6Z dodedecenyl CoA ⇌ Trans cis dodedec 2 6 dienoyl CoA + H2O  (cytosol)
   Genes: PP_2136 or PP_2217

26. 3 hydroxyacyl CoA dehydratase 3 hydroxy 4Z decenyl CoA (ECOAH38), EC 4.2.1.17
   3 Hydroxy 4Z decenoyl CoA ⇌ 2 trans 4 cis decadienoyl CoA + H2O  (cytosol)
   Genes: PP_2136 or PP_2217

27. 2 4 dienoyl CoA reductase (24DECOAR), EC 1.3.1.34
   2 trans 4 cis decadienoyl CoA + H+ + NADPH → Trans-Dec-2-enoyl-CoA + NADP+  (cytosol)
   Genes: PP_2008

28. acyl CoA dehydrogenase 4 cis decenoyl CoA (ACOAD34f), EC 1.3.99.2
   4 cis decenoyl CoA + FAD ⇌ 2 trans 4 cis decadienoyl CoA + FADH2  (cytosol)
   Genes: PP_1893

29. fatty acid CoA ligase dodecanoate (HMR_0188), EC 6.2.1.3
   ATP + CoA + Dodecanoate (n-C12:0) → AMP + Dodecanoyl-CoA (n-C12:0CoA) + Diphosphate  (cytosol)
   Genes: PP_4549 or PP_4550

30. fatty acid CoA ligase tetradecenoate (FACOAL141), EC 6.2.1.3
   ATP + CoA + Tetradecenoate (n-C14:1) → AMP + Diphosphate + Tetradecenoyl-CoA (n-C14:1CoA)  (cytosol)
   Genes: PP_4549 or PP_4550 or 31800_02050 or 31800_02128

31. fatty acid CoA ligase octadecenoate transport via vectoral Co A coupling (FACOAL181d11tpp), EC 6.2.1.3
   ATP [cytosol] + CoA [cytosol] + H+ [compartment p] + Vaccenic acid [compartment p] → AMP [cytosol] + H+ [cytosol] + Diphosphate [cytosol] + Vaccenyl coenzyme A [cytosol]
   Genes: PP_4549 or PP_4550 or PP_2213

32. fatty acid CoA thioesterase vaccenic acic (HMR_0260)
   H2O + Vaccenyl coenzyme A → CoA + H+ + Vaccenic acid  (cytosol)
   Genes: PP_4762

33. fatty acid CoA ligase petroselenic acid transport via vectoral Co A coupling (FACOAL181d6t2pp), EC 6.2.1.3
   ATP [cytosol] + CoA [cytosol] + H+ [compartment p] + Petroselaidic acid [compartment p] → AMP [cytosol] + H+ [cytosol] + Diphosphate [cytosol] + Petroselenic coenzyme A [cytosol]
   Genes: PP_4549 or PP_4550 or PP_2213

34. fatty acid CoA ligase linoleic acid transport via vectoral Co A coupling (FACOAL182t2pp), EC 6.2.1.3
   ATP [cytosol] + CoA [cytosol] + H+ [compartment p] + Linoleic acid (all cis C18:2) n-6 [compartment p] → AMP [cytosol] + H+ [cytosol] + Linoleic coenzyme A [cytosol] + Diphosphate [cytosol]
   Genes: PP_4549 or PP_4550 or PP_2213

35. fatty acid CoA thioesterase linoleic acid (FACOAE1829Z12Z), EC 3.1.2, 3.1.2.2
   H2O + Linoleic coenzyme A → CoA + H+ + Linoleic acid (all cis C18:2) n-6  (cytosol)
   Genes: PP_4762

36. fatty acid CoA ligase hexanoate (FACOAL60i), EC 6.2.1.3
   ATP + CoA + Hexanoate (n-C6:0) → AMP + Hexanoyl-CoA (n-C6:0CoA) + Diphosphate  (cytosol)
   Genes: PP_4549 or PP_4550

37. fatty acid CoA ligase heptanoate transport via vectoral Co A coupling (FACOAL70t2pp), EC 6.2.1.3
   ATP [cytosol] + CoA [cytosol] + H+ [compartment p] + Heptanoate [compartment p] → AMP [cytosol] + H+ [cytosol] + Heptanoyl-COA [cytosol] + Diphosphate [cytosol]
   Genes: PP_2213 or PP_4549 or PP_4550

38. acyl CoA dehydrogenase heptanoyl CoA (ACOAD10f), EC 1.3.99.2
   FAD + Heptanoyl-COA ⇌ FADH2 + Hep 2 enoyl CoA  (cytosol)
   Genes: PP_1893

39. 3 hydroxyacyl CoA dehydratase 3 hydroxyheptanoyl CoA (ECOAH14), EC 4.2.1.17
   H2O + Hep 2 enoyl CoA ⇌ 3 Hydroxyheptanoyl CoA  (cytosol)
   Genes: PP_2136 or PP_2217

40. 3 hydroxyacyl CoA dehydrogenase 3 oxoheptaryl CoA (HACD10i), EC 1.1.1.35
   3 Hydroxyheptanoyl CoA + NAD+ → 3 oxoheptanoyl CoA + H+ + NADH  (cytosol)
   Genes: PP_2136 or PP_2214

41. acetyl CoA C acyltransferase 3 oxoheptaryl CoA (KAT10), EC 2.3.1.16
   3 oxoheptanoyl CoA + CoA → Acetyl-CoA + Pentanoyl-CoA  (cytosol)
   Genes: PP_2137

42. fatty acid CoA thioesterase pentanoate (FACOAE50)
   H2O + Pentanoyl-CoA → CoA + H+ + Pentanoate  (cytosol)
   Genes: PP_4762

43. fatty acid CoA ligase pentanoate (FACOAL50i), EC 6.2.1.3
   ATP + CoA + Pentanoate → AMP + Diphosphate + Pentanoyl-CoA  (cytosol)
   Genes: PP_4549 or PP_4550

44. fatty acid CoA thioesterase heptanoate (FACOAE70)
   H2O + Heptanoyl-COA → CoA + H+ + Heptanoate  (cytosol)
   Genes: PP_4762

45. fatty acid CoA ligase heptanoate (FACOAL_70_c), EC 6.2.1.3
   ATP + CoA + Heptanoate → AMP + Heptanoyl-COA + Diphosphate  (cytosol)
   Genes: PP_4549 or PP_4550

46. fatty acid CoA ligase nonanoic acid transport via vectoral Co A coupling (FACOAL90t2pp), EC 6.2.1.3
   ATP [cytosol] + CoA [cytosol] + H+ [compartment p] + Nonanoate [compartment p] → AMP [cytosol] + H+ [cytosol] + Nonanoyl CoA [cytosol] + Diphosphate [cytosol]
   Genes: PP_2213 or PP_4549 or PP_4550

47. acyl CoA dehydrogenase nonanoyl CoA (ACOAD11f), EC 1.3.99.2
   FAD + Nonanoyl CoA ⇌ FADH2 + Nona 2 enoyl CoA  (cytosol)
   Genes: PP_1893

48. 3 hydroxyacyl CoA dehydratase 3 hydroxynonanoyl CoA (ECOAH15), EC 4.2.1.17
   H2O + Nona 2 enoyl CoA ⇌ 3 Hydroxynonanoyl CoA  (cytosol)
   Genes: PP_2217 or PP_2136

49. 3 hydroxyacyl CoA dehydrogenase 3 oxononaryl CoA (HACD11i), EC 1.1.1.35
   3 Hydroxynonanoyl CoA + NAD+ → 3 Oxononanoyl CoA + H+ + NADH  (cytosol)
   Genes: PP_2136 or PP_2214

50. acetyl CoA C acyltransferase 3 oxononaryl CoA (KAT11), EC 2.3.1.16
   3 Oxononanoyl CoA + CoA → Acetyl-CoA + Heptanoyl-COA  (cytosol)
   Genes: PP_2137

51. fatty acid CoA thioesterase nonanoate (FACOAE90)
   H2O + Nonanoyl CoA → CoA + H+ + Nonanoate  (cytosol)
   Genes: PP_4762

52. fatty acid CoA ligase nonanoic acid (FACOAL90i), EC 6.2.1.3
   ATP + CoA + Nonanoate → AMP + Nonanoyl CoA + Diphosphate  (cytosol)
   Genes: PP_4549 or PP_4550

53. fatty acid CoA ligase Phenyl decanoate transport via vectoral Co A coupling (FACOALP100t2pp), EC 6.2.1.3
   ATP [cytosol] + CoA [cytosol] + H+ [compartment p] + 10 Phenyldecanoic acid [compartment p] → AMP [cytosol] + H+ [cytosol] + Phenyl Decanoyl CoA Phe C100CoA [cytosol] + Diphosphate [cytosol]
   Genes: PP_4549 or PP_4550 or PP_2213

54. acyl CoA dehydrogenase Phenyldecanoyl CoA (ACOAD12f), EC 1.3.99.2
   FAD + Phenyl Decanoyl CoA Phe C100CoA ⇌ FADH2 + Phenyl deca 2 enoyl CoA  (cytosol)
   Genes: PP_1893 or PP_0368

55. 3 hydroxyacyl CoA dehydratase 3 hydroxyphenyldecanoyl CoA (ECOAH16), EC 4.2.1.17
   H2O + Phenyl deca 2 enoyl CoA ⇌ 3 Hydroxyphenyldecanoyl CoA  (cytosol)
   Genes: PP_2136 or PP_2217

56. 3 hydroxyacyl CoA dehydrogenase 3 oxophenydecanoyl CoA (HACD12i), EC 1.1.1.35
   3 Hydroxyphenyldecanoyl CoA + NAD+ → 3 Oxophenyldecanoyl CoA + H+ + NADH  (cytosol)
   Genes: PP_2136

57. acetyl CoA C acyltransferase 3 oxophenyldecanoyl CoA (KAT12), EC 2.3.1.16
   3 Oxophenyldecanoyl CoA + CoA → Acetyl-CoA + Phenyl Octanoyl CoA Phe C80CoA  (cytosol)
   Genes: PP_2137

58. acyl CoA dehydrogenase Phenyloctanoyl CoA (ACOAD14f), EC 1.3.99.2
   FAD + Phenyl Octanoyl CoA Phe C80CoA ⇌ FADH2 + Phenyl octa 2 enoyl CoA  (cytosol)
   Genes: PP_1893 or PP_0368

59. 3 hydroxyacyl CoA dehydratase 3 hydroxyphenyloctanoyl CoA (ECOAH18), EC 4.2.1.17
   H2O + Phenyl octa 2 enoyl CoA ⇌ 3 Hydroxyphenyloctanoyl CoA  (cytosol)
   Genes: PP_2217 or PP_2136

60. 3 hydroxyacyl CoA dehydrogenase 3 oxophenyoctanoyl CoA (HACD14i), EC 1.1.1.35
   3 Hydroxyphenyloctanoyl CoA + NAD+ → 3 Oxophenyloctanoyl CoA + H+ + NADH  (cytosol)
   Genes: PP_2136

61. acetyl CoA C acyltransferase 3 oxophenyloctanoyl CoA (KAT14), EC 2.3.1.16
   3 Oxophenyloctanoyl CoA + CoA → Acetyl-CoA + Phenyl Hexanoyl CoA Phe C160CoA  (cytosol)
   Genes: PP_2137

62. acyl CoA dehydrogenase Phenylhexanoyl CoA (ACOAD16f), EC 1.3.99.2
   FAD + Phenyl Hexanoyl CoA Phe C160CoA ⇌ FADH2 + Phenyl hexa 2 enoyl CoA  (cytosol)
   Genes: PP_1893 or PP_0368

63. 3 hydroxyacyl CoA dehydratase 3 hydroxyphenylhexanoyl CoA (ECOAH20), EC 4.2.1.17
   H2O + Phenyl hexa 2 enoyl CoA ⇌ 3 Hydroxyphenylhexanoyl CoA  (cytosol)
   Genes: PP_2217 or PP_2136

64. 3 hydroxyacyl CoA dehydrogenase 3 oxophenyhexanoyl CoA (HACD16i), EC 1.1.1.35
   3 Hydroxyphenylhexanoyl CoA + NAD+ → 3 Oxophenylhexanoyl CoA + H+ + NADH  (cytosol)
   Genes: PP_2136

65. acetyl CoA C acyltransferase 3 oxophenylhexanoyl CoA (KAT16), EC 2.3.1.16
   3 Oxophenylhexanoyl CoA + CoA → Acetyl-CoA + 4 Phenyl butyryl CoA Phe C4CoA  (cytosol)
   Genes: PP_2137

66. acyl CoA dehydrogenase Phenylbutyryl CoA (ACOAD18f), EC 1.3.99.2
   FAD + 4 Phenyl butyryl CoA Phe C4CoA ⇌ FADH2 + 4 Phenyl but 2 enoyl CoA  (cytosol)
   Genes: PP_1893 or PP_0368

67. 3 hydroxyacyl CoA dehydratase 3 hydroxyphenylbutyryl CoA (ECOAH22), EC 4.2.1.17
   H2O + 4 Phenyl but 2 enoyl CoA ⇌ 3 Hydroxyphenylbutanoyl CoA  (cytosol)
   Genes: PP_2217 or PP_2136

68. 3 hydroxyacyl CoA dehydrogenase 3 oxophenybutyryl CoA (HACD18i), EC 1.1.1.35
   3 Hydroxyphenylbutanoyl CoA + NAD+ → 3 Oxophenylbutanoyl CoA + H+ + NADH  (cytosol)
   Genes: PP_2136

69. acetyl CoA C acyltransferase 3 oxophenylbutyryl CoA (KAT18), EC 2.3.1.16
   3 Oxophenylbutanoyl CoA + CoA → Acetyl-CoA + Phenylacetyl-CoA  (cytosol)
   Genes: PP_2137

70. fatty acid CoA ligase Phenyl pentanoate transport via vectoral Co A coupling (FACOALP50t2pp), EC 6.2.1.3
   ATP [cytosol] + CoA [cytosol] + H+ [compartment p] + 5 phenylvaleric acid [compartment p] → AMP [cytosol] + H+ [cytosol] + Diphosphate [cytosol] + Phenyl Pentanoyl CoA Phe C50CoA [cytosol]
   Genes: PP_4549 or PP_4550 or PP_2213

71. acyl CoA dehydrogenase Phenylpentanoyl CoA (ACOAD17f), EC 1.3.99.2
   FAD + Phenyl Pentanoyl CoA Phe C50CoA ⇌ FADH2 + Phenyl pent 2 enoyl CoA  (cytosol)
   Genes: PP_1893 or PP_0368

72. 3 hydroxyacyl CoA dehydratase 3 hydroxyphenylpentanoyl CoA (ECOAH21), EC 4.2.1.17
   H2O + Phenyl pent 2 enoyl CoA ⇌ 3 Hydroxyphenylpentanoyl CoA  (cytosol)
   Genes: PP_2136 or PP_2217

73. 3 hydroxyacyl CoA dehydrogenase 3 oxophenypentanoyl CoA (HACD17i), EC 1.1.1.35
   3 Hydroxyphenylpentanoyl CoA + NAD+ → 3 Oxophenylpentanoyl CoA + H+ + NADH  (cytosol)
   Genes: PP_2136

74. acetyl CoA C acyltransferase 3 oxophenylpentaoyl CoA (KAT17), EC 2.3.1.16
   3 Oxophenylpentanoyl CoA + CoA → Acetyl-CoA + 3 Phenyl propionyl CoA Phe C30 CoA  (cytosol)
   Genes: PP_2137

75. acyl CoA dehydrogenase Phenylpropionyl CoA (ACOAD19f), EC 1.3.99.2
   FAD + 3 Phenyl propionyl CoA Phe C30 CoA ⇌ Cinnamoyl CoA + FADH2  (cytosol)
   Genes: PP_1893 or PP_0368

76. Cinnamoyl CoA Hydrolase (CINNMCOAH)
   Cinnamoyl CoA + H2O → Trans-Cinnamate + CoA + H+  (cytosol)

77. fatty acid CoA ligase Phenyl hexanoate transport via vectoral Co A coupling (FACOALP60t2pp), EC 6.2.1.3
   ATP [cytosol] + CoA [cytosol] + H+ [compartment p] + 6 Phenylhexanoic acid [compartment p] → AMP [cytosol] + H+ [cytosol] + Phenyl Hexanoyl CoA Phe C160CoA [cytosol] + Diphosphate [cytosol]
   Genes: PP_4549 or PP_4550 or PP_2213

78. fatty acid CoA ligase Phenyl heptanoate transport via vectoral Co A coupling (FACOALP70t2pp), EC 6.2.1.3
   ATP [cytosol] + CoA [cytosol] + H+ [compartment p] + 7 Phenylheptanoic acid [compartment p] → AMP [cytosol] + H+ [cytosol] + Phenyl Heptanoyl CoA Phe C70CoA [cytosol] + Diphosphate [cytosol]
   Genes: PP_4549 or PP_4550 or PP_2213

79. acyl CoA dehydrogenase Phenylheptanoyl CoA (ACOAD15f), EC 1.3.99.2
   FAD + Phenyl Heptanoyl CoA Phe C70CoA ⇌ FADH2 + Phenyl hepta 2 enoyl CoA  (cytosol)
   Genes: PP_1893 or PP_0368

80. 3 hydroxyacyl CoA dehydratase 3 hydroxyphenylheptanoyl CoA (ECOAH19), EC 4.2.1.17
   H2O + Phenyl hepta 2 enoyl CoA ⇌ 3 Hydroxyphenylheptanoyl CoA  (cytosol)
   Genes: PP_2136 or PP_2217

81. 3 hydroxyacyl CoA dehydrogenase 3 oxophenyheptanoyl CoA (HACD15i), EC 1.1.1.35
   3 Hydroxyphenylheptanoyl CoA + NAD+ → 3 Oxophenylheptanoyl CoA + H+ + NADH  (cytosol)
   Genes: PP_2136

82. acetyl CoA C acyltransferase 3 oxophenylheptanoyl CoA (KAT15), EC 2.3.1.16
   3 Oxophenylheptanoyl CoA + CoA → Acetyl-CoA + Phenyl Pentanoyl CoA Phe C50CoA  (cytosol)
   Genes: PP_2137

83. fatty acid CoA ligase Phenyl octanoate transport via vectoral Co A coupling (FACOALP80t2pp), EC 6.2.1.3
   ATP [cytosol] + CoA [cytosol] + H+ [compartment p] + 8 Phenyloctanoic acid [compartment p] → AMP [cytosol] + H+ [cytosol] + Phenyl Octanoyl CoA Phe C80CoA [cytosol] + Diphosphate [cytosol]
   Genes: PP_4549 or PP_4550 or PP_2213

84. fatty acid CoA ligase Phenyl nonanoate transport via vectoral Co A coupling (FACOALP90t2pp), EC 6.2.1.3
   ATP [cytosol] + CoA [cytosol] + H+ [compartment p] + 9 Phenylnonanoic acid [compartment p] → AMP [cytosol] + H+ [cytosol] + Phenyl nonanoyl CoA Phe C90CoA [cytosol] + Diphosphate [cytosol]
   Genes: PP_4549 or PP_4550 or PP_2213

85. acyl CoA dehydrogenase Phenylnonanoyl CoA (ACOAD13f), EC 1.3.99.2
   FAD + Phenyl nonanoyl CoA Phe C90CoA ⇌ FADH2 + Phenyl nona 2 enoyl CoA  (cytosol)
   Genes: PP_1893 or PP_0368

86. 3 hydroxyacyl CoA dehydratase 3 hydroxyphenylnonanoyl CoA (ECOAH17), EC 4.2.1.17
   H2O + Phenyl nona 2 enoyl CoA ⇌ 3 Hydroxyphenylnonanoyl CoA  (cytosol)
   Genes: PP_2217 or PP_2136

87. 3 hydroxyacyl CoA dehydrogenase 3 oxophenynonanoyl CoA (HACD13i), EC 1.1.1.35
   3 Hydroxyphenylnonanoyl CoA + NAD+ → 3 Oxophenylnonanoyl CoA + H+ + NADH  (cytosol)
   Genes: PP_2136

88. acetyl CoA C acyltransferase 3 oxophenylnonanoyl CoA (KAT13), EC 2.3.1.16
   3 Oxophenylnonanoyl CoA + CoA → Acetyl-CoA + Phenyl Heptanoyl CoA Phe C70CoA  (cytosol)
   Genes: PP_2137

89. fatty acid CoA ligase 6 acetylthiohexanoate transport via vectoral Co A coupling (FACOALT60t2pp), EC 6.2.1.3
   6 acetylthiohexanoic acid [compartment p] + ATP [cytosol] + CoA [cytosol] + H+ [compartment p] → 6 Acetylthiohexanoyl CoA [cytosol] + AMP [cytosol] + H+ [cytosol] + Diphosphate [cytosol]
   Genes: PP_4549 or PP_4550 or PP_2213

90. acyl CoA dehydrogenase 6 acetylthiohexanoyl CoA (ACOAD20f), EC 1.3.99.2
   6 Acetylthiohexanoyl CoA + FAD ⇌ 6 acetylthiohex 2 enoyl CoA + FADH2  (cytosol)
   Genes: PP_1893

91. 3 hydroxyacyl CoA dehydratase 3 hydroxy 6 acetylthiohexanoyl CoA (ECOAH23), EC 4.2.1.17
   6 acetylthiohex 2 enoyl CoA + H2O ⇌ 3 Hydroxy 6 acetylthiohexanoyl CoA  (cytosol)
   Genes: PP_2217 or PP_2136

92. 3 hydroxyacyl CoA dehydrogenase 3 oxo 6acetylthiohexanoyl CoA (HACD19i), EC 1.1.1.35
   3 Hydroxy 6 acetylthiohexanoyl CoA + NAD+ → 3 Oxo 6 acetylthiohexanoyl CoA + H+ + NADH  (cytosol)
   Genes: PP_2136 or PP_2214

93. acetyl CoA C acyltransferase 3 oxo 6 acetylthiohexanoyl CoA (KAT19), EC 2.3.1.16
   3 Oxo 6 acetylthiohexanoyl CoA + CoA → 4 Acetylthiobutanoyl CoA + Acetyl-CoA  (cytosol)
   Genes: PP_2137

94. acyl CoA dehydrogenase 4 acetylthiobutanoyl CoA (ACOAD21f), EC 1.3.99.2
   4 Acetylthiobutanoyl CoA + FAD ⇌ 4 acetylthiobut 2 enoyl CoA + FADH2  (cytosol)
   Genes: PP_1893

95. 3 hydroxyacyl CoA dehydratase 3 hydroxy 4 acetylthiobutanoyl CoA (ECOAH24), EC 4.2.1.17
   4 acetylthiobut 2 enoyl CoA + H2O ⇌ 3 Hydroxy 4 acetylthiobutanyl CoA  (cytosol)
   Genes: PP_2136 or PP_2217

96. 3 hydroxyacyl CoA dehydrogenase 3 oxo 11Z octadecenyl CoA (HACD20i), EC 1.1.1.35
   3 hydroxy 11Z octadecenyl CoA + NAD+ → 3 oxo 11Z octadecenyl CoA + H+ + NADH  (cytosol)
   Genes: PP_2214 or PP_2136

97. acetyl CoA C acyltransferase cis hexadec 9 enoyl CoA (KAT20), EC 2.3.1.16
   3 oxo 11Z octadecenyl CoA + CoA → Acetyl-CoA + Hexadecenoyl-CoA (n-C16:1CoA)  (cytosol)
   Genes: PP_2137

98. 3 hydroxyacyl CoA dehydrogenase 3 oxo 9Z hexadecenyl CoA (HACD21i), EC 1.1.1.35
   S 3 hydroxy 9Z hexadecenyl CoA + NAD+ → 3 oxo 9Z hexadecenyl CoA + H+ + NADH  (cytosol)
   Genes: PP_2214 or PP_2136

99. acetyl CoA C acyltransferase cis tetradec 7 enoyl CoA (KAT21), EC 2.3.1.16
   3 oxo 9Z hexadecenyl CoA + CoA → Acetyl-CoA + Tetradecenoyl-CoA (n-C14:1CoA)  (cytosol)
   Genes: PP_2137

100. 3 hydroxyacyl CoA dehydrogenase 3 oxo 7Z tetradecenyl CoA (HACD22i), EC 1.1.1.35
   S 3 hydroxy 7Z tetradecenyl CoA + NAD+ → 3 oxo 7Z tetradecenyl CoA + H+ + NADH  (cytosol)
   Genes: PP_2214 or PP_2136

101. acetyl CoA C acyltransferase cis dodedec 5 enoyl CoA C121d5 (KAT22), EC 2.3.1.16
   3 oxo 7Z tetradecenyl CoA + CoA → Acetyl-CoA + Cis dodedec 5 enoyl CoA  (cytosol)
   Genes: PP_2137

102. 3 hydroxyacyl CoA dehydrogenase 3 oxo 5Z dodedecenyl CoA (HACD23i), EC 1.1.1.35
   S 3 hydroxy 5Z dodedecenyl CoA + NAD+ → 3 oxo 5Z dodedecenyl CoA + H+ + NADH  (cytosol)
   Genes: PP_2214 or PP_2136

103. acetyl CoA C acyltransferase cis dec 3 enoyl CoA C101d3 (KAT23), EC 2.3.1.16
   3 oxo 5Z dodedecenyl CoA + CoA → Acetyl-CoA + 1-decanoyl-CoA  (cytosol)
   Genes: PP_2137

104. decenyl coa cis trans isomerization cis dec 3 enoyl CoA (23CTI1), EC 5.3.3.8
   1-decanoyl-CoA → Trans-Dec-2-enoyl-CoA  (cytosol)
   Genes: PP_2136

105. 3 hydroxyacyl CoA dehydrogenase 3 oxo 9Z octadecenyl CoA (HACD24i), EC 1.1.1.35
   S 3 hydroxy 9Z octadecenyl CoA + NAD+ → 3 oxo 9Z octadecenyl CoA + H+ + NADH  (cytosol)
   Genes: PP_2214 or PP_2136

106. acetyl CoA C acyltransferase cis hexadec 7 enoyl CoA (KAT24), EC 2.3.1.16
   3 oxo 9Z octadecenyl CoA + CoA → Acetyl-CoA + Cis hexadec 7 enoyl CoA  (cytosol)
   Genes: PP_2137

107. 3 hydroxyacyl CoA dehydrogenase 3 oxo 7Z hexadecenyl CoA (HACD25i), EC 1.1.1.35
   S 3 hydroxy 7Z hexadecenyl CoA + NAD+ → 3 oxo 7Z hexadecenyl CoA + H+ + NADH  (cytosol)
   Genes: PP_2214 or PP_2136

108. acetyl CoA C acyltransferase cis tetradec 5 enoyl CoA (KAT25), EC 2.3.1.16
   3 oxo 7Z hexadecenyl CoA + CoA → Acetyl-CoA + Cis tetradec 5 enoyl CoATetradecenoyl CoA n C141d5CoA  (cytosol)
   Genes: PP_2137

109. 3 hydroxyacyl CoA dehydrogenase 3 oxo 5Z tetradecenyl CoA (HACD26i), EC 1.1.1.35
   3-hydroxy-(5Z)-dodecenoyl-CoA + NAD+ → 3 oxo 5Z tetradecenyl CoA + H+ + NADH  (cytosol)
   Genes: PP_2214 or PP_2136

110. acetyl CoA C acyltransferase cis dodedec 3 enoyl CoA C121d3 (KAT26), EC 2.3.1.16
   3 oxo 5Z tetradecenyl CoA + CoA → Acetyl-CoA + Cis dodedec 3 enoyl CoAdodedecenoyl CoA n C121d3CoA  (cytosol)
   Genes: PP_2137

111. dodecenyl coa cis trans isomerization cis dodec 3 enoyl CoA (23CTI2), EC 5.3.3.8
   Cis dodedec 3 enoyl CoAdodedecenoyl CoA n C121d3CoA → Trans-Dodec-2-enoyl-CoA  (cytosol)
   Genes: PP_2136

112. 3 hydroxyacyl CoA dehydrogenase 3 oxo 6Z octadecenyl CoA (HACD27i), EC 1.1.1.35
   S 3 hydroxy 6Z octadecenyl CoA + NAD+ → 3 oxo 6Z octadecenyl CoA + H+ + NADH  (cytosol)
   Genes: PP_2214 or PP_2136

113. acetyl CoA C acyltransferase cis hexadec 4 enoyl CoA (KAT27), EC 2.3.1.16
   3 oxo 6Z octadecenyl CoA + CoA → Acetyl-CoA + Cis hexadec 4 enoyl CoA  (cytosol)
   Genes: PP_2137

114. 3 hydroxyacyl CoA dehydrogenase 3 oxo 4Z hexadecenyl CoA (HACD28i), EC 1.1.1.35
   S 3 hydroxy 4Z hexadecenyl CoA + NAD+ → 3 oxo 4Z hexadecenyl CoA + H+ + NADH  (cytosol)
   Genes: PP_2214 or PP_2136

115. acetyl CoA C acyltransferase cis tetradec 2 enoyl CoA (KAT28), EC 2.3.1.16
   3 oxo 4Z hexadecenyl CoA + CoA → Acetyl-CoA + Cis tetradec 2 enoyl CoATetradecenoyl CoA n C141 2Z CoA  (cytosol)
   Genes: PP_2137

116. cis trans enoyl CoA isomerase cis tetradec 2 enoyl CoA (CTI1)
   Cis tetradec 2 enoyl CoATetradecenoyl CoA n C141 2Z CoA ⇌ Trans-Tetradec-2-enoyl-CoA  (cytosol)

117. 3 hydroxyacyl CoA dehydrogenase 3 oxo 9Z 12Z octadec dienyl CoA (HACD29i), EC 1.1.1.35
   S 3 hydroxy 9Z 12Z octadecedienyl CoA + NAD+ → 3 oxo 9Z 12Z octadec dienyl CoA + H+ + NADH  (cytosol)
   Genes: PP_2214 or PP_2136

118. acetyl CoA C acyltransferase cis cis hexadec 7 10 dienoyl CoA (KAT29), EC 2.3.1.16
   3 oxo 9Z 12Z octadec dienyl CoA + CoA → Acetyl-CoA + Cis cis hexadec 7 10 dienoyl CoA  (cytosol)
   Genes: PP_2137

119. 3 hydroxyacyl CoA dehydrogenase 3 oxo 7Z 10Z hexadec dienyl CoA (HACD30i), EC 1.1.1.35
   3-hydroxy-(7Z,10Z)-hexadecadienoyl-CoA + NAD+ → 3-oxo-(7Z,10Z)-hexadecadienoyl-CoA + H+ + NADH  (cytosol)
   Genes: PP_2214 or PP_2136

120. acetyl CoA C acyltransferase cis cis tetradec 5 8 dienoyl CoA (KAT30), EC 2.3.1.16
   3-oxo-(7Z,10Z)-hexadecadienoyl-CoA + CoA → Acetyl-CoA + Cis cis tetradec 5 8 dienoyl CoA  (cytosol)
   Genes: PP_2137

121. 3 hydroxyacyl CoA dehydrogenase 3 oxo 5Z 8Z tetradec dienyl CoA (HACD31i), EC 1.1.1.35
   S 3 hydroxy 5Z 8Z tetradecedienyl CoA + NAD+ → 3 oxo 5Z 8Z tetradec dienyl CoA + H+ + NADH  (cytosol)
   Genes: PP_2214 or PP_2136

122. acetyl CoA C acyltransferase cis cis dodedec 3 6 dienoyl CoA (KAT31), EC 2.3.1.16
   3 oxo 5Z 8Z tetradec dienyl CoA + CoA → Acetyl-CoA + Cis cis dodedec 3 6 dienoyl CoA  (cytosol)
   Genes: PP_2137

123. cis trans isomerization cis trans isomerization 3Z 6Z dodec dienoyl CoA (23CTI3), EC 5.3.3.8
   Cis cis dodedec 3 6 dienoyl CoA → Trans cis dodedec 2 6 dienoyl CoA  (cytosol)
   Genes: PP_2136

124. 3 hydroxyacyl CoA dehydrogenase 3 oxo 6Z dodedecenyl CoA (HACD32i), EC 1.1.1.35
   S 3 hydroxy 6Z dodedecenyl CoA + NAD+ → 3 oxo 6Z dodedecenyl CoA + H+ + NADH  (cytosol)
   Genes: PP_2214 or PP_2136

125. acetyl CoA C acyltransferase 4 cis decenoyl CoA (KAT32), EC 2.3.1.16
   3 oxo 6Z dodedecenyl CoA + CoA → Acetyl-CoA + 4 cis decenoyl CoA  (cytosol)
   Genes: PP_2137

126. 3 hydroxyacyl CoA dehydrogenase 3 oxo 4Z decenyl CoA (HACD33i), EC 1.1.1.35
   3 Hydroxy 4Z decenoyl CoA + NAD+ → 3 oxo 4Z decenoyl CoA + H+ + NADH  (cytosol)
   Genes: PP_2214 or PP_2136

127. triacylglycerol lipase extracellular hexadecanoate (TAGLIPA160ex), EC 3.1.1.23
   H2O + Triacylglycerol hexadecanoate → 1,2-Diacyl-sn-glycerol (dihexadecanoyl, n-C16:0) + H+ + Hexadecanoate (n-C16:0)  (extracellular space)
   Genes: PP_4854

128. Diacyl sn glycerol lipase extracellular hexadecanoate (DAGLIPA160ex), EC 3.1.1.3
   1,2-Diacyl-sn-glycerol (dihexadecanoyl, n-C16:0) + H2O → 1 Acyl sn glycerol hexadecanoate + H+ + Hexadecanoate (n-C16:0)  (extracellular space)
   Genes: PP_4854

129. acylglycerol lipase extracellular hexadecanoate (MAGLIPA160ex), EC 3.1.1.23
   1 Acyl sn glycerol hexadecanoate + H2O → Glycerol + H+ + Hexadecanoate (n-C16:0)  (extracellular space)
   Genes: PP_4854

130. triacylglycerol lipase extracellular octadecanoate (TAGLIPA180ex), EC 3.1.1.23
   H2O + Triacylglycerol octadecanoate → 1,2-Diacyl-sn-glycerol (dioctadecanoyl, n-C18:0) + H+ + Octadecanoate (n-C18:0)  (extracellular space)
   Genes: PP_4854

131. Diacyl sn glycerol lipase extracellular octadecanoate (DAGLIPA180ex), EC 3.1.1.3
   1,2-Diacyl-sn-glycerol (dioctadecanoyl, n-C18:0) + H2O → 1 Acyl sn glycerol octadecanoate + H+ + Octadecanoate (n-C18:0)  (extracellular space)
   Genes: PP_4854

132. acylglycerol lipase extracellular octadecanoate (MAGLIPA180ex), EC 3.1.1.23
   1 Acyl sn glycerol octadecanoate + H2O → Glycerol + H+ + Octadecanoate (n-C18:0)  (extracellular space)
   Genes: PP_4854

133. triacylglycerol lipase extracellular nC181d9 (TAGLIPA181d9ex), EC 3.1.1.23
   H2O + Triacylglycerol nC181d9 → 1 2 Diacyl sn glycerol nC181d9 + H+ + Octadecenoate (n-C18:1)  (extracellular space)
   Genes: PP_4854

134. Diacyl sn glycerol lipase extracellular nC181d9 (DAGLIPA181d9ex), EC 3.1.1.3
   1 2 Diacyl sn glycerol nC181d9 + H2O → 1 Acyl sn glycerol nC181d9 + H+ + Octadecenoate (n-C18:1)  (extracellular space)
   Genes: PP_4854

135. acylglycerol lipase extracellular nC181d9 (MAGLIPA181d9ex), EC 3.1.1.23
   1 Acyl sn glycerol nC181d9 + H2O → Glycerol + H+ + Octadecenoate (n-C18:1)  (extracellular space)
   Genes: PP_4854

136. triacylglycerol lipase extracellular nC181d9d12 (TAGLIPA182d9d12), EC 3.1.1.23
   H2O + Triacylglycerol nC182d9d12 → 1 2 Diacyl sn glycerol nC182d9d12 + H+ + Linoleic acid (all cis C18:2) n-6  (extracellular space)
   Genes: PP_4854

137. Diacyl sn glycerol lipase extracellular nC181d9d12 (DAGLIPA182d9d12ex), EC 3.1.1.3
   1 2 Diacyl sn glycerol nC182d9d12 + H2O → 1 Acyl sn glycerol nC182d9d12 + H+ + Linoleic acid (all cis C18:2) n-6  (extracellular space)
   Genes: PP_4854

138. acylglycerol lipase extracellular nC181d9d12 (MAGLIPA182d9d12ex), EC 3.1.1.23
   1 Acyl sn glycerol nC182d9d12 + H2O → Glycerol + H+ + Linoleic acid (all cis C18:2) n-6  (extracellular space)
   Genes: PP_4854

139. 3R_3_Hydroxypentanoyl_CoA reductase (3HPTNCOAR)
   3-Hydroxypentoyl-CoA + NADP+ → 3 Oxopentanoyl CoA + H+ + NADPH  (cytosol)
   Genes: PP_2136

140. 3_Oxopentanoyl_CoA thiolase (KAT33)
   3 Oxopentanoyl CoA + CoA → Acetyl-CoA + Propanoyl-CoA  (cytosol)
   Genes: PP_2137

Genes: PP_2136, PP_2008, PP_1893, PP_0368, PP_4854, PP_2217, PP_4762, PP_4549, PP_4550, 31800_02050, 31800_02128, PP_2213, PP_2214, PP_2137